# Metabolic pathways - Roseiflexus sp. RS-1 (part 3 of 8)
KEGG pathway rrs01100
Organism: Roseiflexus sp. RS-1 (Prokaryotes > Bacteria > Chloroflexota > Roseiflexus)
The steps and any description are KEGG's general ones. This genome's genes are matched to them by orthology.

Pyruvate oxidation, pyruvate => acetyl-CoA (module M00307, complete in this genome)
  Alternative to steps 1-3: Pyruvate <=> Acetyl-CoA. Pyruvate + CoA + NAD+ <=> Acetyl-CoA + CO2 + NADH + H+ (R00209, EC 1.2.1.104). Catalysed by pyruvate dehydrogenase E1 component subunit alpha: RoseRS_1728; pyruvate dehydrogenase E1 component subunit beta: RoseRS_1727; pyruvate dehydrogenase E1 component: RoseRS_2952; dihydrolipoyl dehydrogenase: RoseRS_3003; pyruvate dehydrogenase E2 component (dihydrolipoyllysine-residue acetyltransferase): RoseRS_1726. Alternatively: 2 Reduced ferredoxin + Acetyl-CoA + CO2 + 2 H+ <=> 2 Oxidized ferredoxin + Pyruvate + CoA (R01196, EC 1.2.7.1, 1.2.7.11). Catalysed by 2-oxoglutarate/2-oxoacid ferredoxin oxidoreductase subunit alpha: RoseRS_1370, RoseRS_1551; 2-oxoglutarate/2-oxoacid ferredoxin oxidoreductase subunit beta: RoseRS_1369, RoseRS_1552; pyruvate-ferredoxin/flavodoxin oxidoreductase: RoseRS_1213. Alternatively: Pyruvate + CoA + Oxidized flavodoxin <=> Acetyl-CoA + CO2 + Reduced flavodoxin (R10866, EC 1.2.8.1). Catalysed by pyruvate-ferredoxin/flavodoxin oxidoreductase: RoseRS_1213.
4) Enzyme N6-(dihydrolipoyl)lysine <=> Enzyme N6-(lipoyl)lysine. Reaction R07618 (RoseRS_3003), as in step 6 of module M00009.

dTDP-L-Rha biosynthesis, Glc-1P => dTDP-L-Rha (module M00793, complete in this genome)
1) D-Glucose 1-phosphate <=> dTDP-glucose. dTTP + D-Glucose 1-phosphate <=> Diphosphate + dTDP-glucose (R02328, EC 2.7.7.24). Catalysed by glucose-1-phosphate thymidylyltransferase: RoseRS_0881, RoseRS_4128.
2) dTDP-glucose <=> dTDP-4-oxo-6-deoxy-D-glucose. dTDP-glucose <=> dTDP-4-oxo-6-deoxy-D-glucose + H2O (R06513, EC 4.2.1.46). Catalysed by dTDP-glucose 4,6-dehydratase: RoseRS_1611, RoseRS_3579.
3) dTDP-4-oxo-6-deoxy-D-glucose <=> dTDP-4-dehydro-beta-L-rhamnose (R06514, EC 5.1.3.13). Catalysed by dTDP-4-dehydrorhamnose 3,5-epimerase: RoseRS_4097.
4) dTDP-4-dehydro-beta-L-rhamnose <=> dTDP-L-rhamnose. dTDP-L-rhamnose + NADP+ <=> dTDP-4-dehydro-beta-L-rhamnose + NADPH + H+ (R02777, EC 1.1.1.133). Catalysed by dTDP-4-dehydrorhamnose reductase: RoseRS_1416, RoseRS_4601.

Glycogen biosynthesis, glucose-1P => glycogen/starch (module M00854, complete in this genome)
1) D-Glucose 1-phosphate <=> UDP-glucose. Reaction R00289. No gene is listed for this step.
2) UDP-glucose <=> Amylose. UDP-glucose + Amylose <=> UDP + Amylose (R00292, EC 2.4.1.11). Catalysed by glycogen synthase: RoseRS_0506, RoseRS_0846, RoseRS_1065, RoseRS_1630, RoseRS_3472.
3) From the substrate of step 1: D-Glucose 1-phosphate <=> ADP-glucose. ATP + D-Glucose 1-phosphate <=> Diphosphate + ADP-glucose (R00948, EC 2.7.7.27). Catalysed by glucose-1-phosphate adenylyltransferase: RoseRS_3698, RoseRS_3699.
4) ADP-glucose <=> Amylose. ADP-glucose + Amylose <=> ADP + Amylose (R02421, EC 2.4.1.21). Catalysed by starch synthase: RoseRS_1081.
5) Amylose <=> Starch (R02110, EC 2.4.1.18). Catalysed by 1,4-alpha-glucan branching enzyme: RoseRS_3734.

Lipoic acid biosynthesis, plants and bacteria, octanoyl-ACP => dihydrolipoyl-E2/H (module M00881, complete in this genome)
1) Octanoyl-[acp] <=> [Lipoyl-carrier protein E2]-N6-octanoyl-L-lysine. Octanoyl-[acp] + Lipoyl-carrier protein E2 <=> [Lipoyl-carrier protein E2]-N6-octanoyl-L-lysine + Acyl-carrier protein (R12427, EC 2.3.1.181). Catalysed by lipoyl(octanoyl) transferase: RoseRS_1043.
2) [Lipoyl-carrier protein E2]-N6-octanoyl-L-lysine <=> Enzyme N6-(dihydrolipoyl)lysine. [Lipoyl-carrier protein E2]-N6-octanoyl-L-lysine + [Fe-S] cluster scaffold protein carrying a [4Fe-4S]2+ cluster + 2 S-Adenosyl-L-methionine + 2 Reduced [2Fe-2S] ferredoxin + 8 H+ <=> Enzyme N6-(dihydrolipoyl)lysine + [Fe-S] cluster scaffold protein + 2 Hydrogen sulfide + 4 Fe2+ + 2 L-Methionine + 2 5'-Deoxyadenosine + 2 Oxidized [2Fe-2S] ferredoxin (R12423, EC 2.8.1.8). Catalysed by lipoyl synthase: RoseRS_1042.
3) From the substrate of step 1: Octanoyl-[acp] <=> [Glycine cleavage system H]-N6-octanoyl-L-lysine. Octanoyl-[acp] + Glycine cleavage system H <=> [Glycine cleavage system H]-N6-octanoyl-L-lysine + Acyl-carrier protein (R12428, EC 2.3.1.181). Catalysed by lipoyl(octanoyl) transferase: RoseRS_1043.
4) [Glycine cleavage system H]-N6-octanoyl-L-lysine <=> Dihydrolipoylprotein. [Glycine cleavage system H]-N6-octanoyl-L-lysine + [Fe-S] cluster scaffold protein carrying a [4Fe-4S]2+ cluster + 2 S-Adenosyl-L-methionine + 2 Reduced [2Fe-2S] ferredoxin + 8 H+ <=> Dihydrolipoylprotein + [Fe-S] cluster scaffold protein + 2 Hydrogen sulfide + 4 Fe2+ + 2 L-Methionine + 2 5'-Deoxyadenosine + 2 Oxidized [2Fe-2S] ferredoxin (R12424, EC 2.8.1.8). Catalysed by lipoyl synthase: RoseRS_1042.

Thiamine salvage pathway, HMP/HET => TMP (module M00899, complete in this genome)
1) 5-(2-Hydroxyethyl)-4-methylthiazole <=> 4-Methyl-5-(2-phosphooxyethyl)thiazole. ATP + 5-(2-Hydroxyethyl)-4-methylthiazole <=> ADP + 4-Methyl-5-(2-phosphooxyethyl)thiazole (R04448, EC 2.7.1.50). Catalysed by hydroxyethylthiazole kinase: RoseRS_1926.
2) New starting compound: 4-Amino-5-hydroxymethyl-2-methylpyrimidine <=> 4-Amino-2-methyl-5-(phosphooxymethyl)pyrimidine. ATP + 4-Amino-5-hydroxymethyl-2-methylpyrimidine <=> ADP + 4-Amino-2-methyl-5-(phosphooxymethyl)pyrimidine (R03471, EC 2.7.1.49). Catalysed by hydroxymethylpyrimidine/phosphomethylpyrimidine kinase: RoseRS_1921.
3) 4-Amino-2-methyl-5-(phosphooxymethyl)pyrimidine <=> 4-Amino-5-hydroxymethyl-2-methylpyrimidine diphosphate. ATP + 4-Amino-2-methyl-5-(phosphooxymethyl)pyrimidine <=> ADP + 4-Amino-5-hydroxymethyl-2-methylpyrimidine diphosphate (R04509, EC 2.7.4.7). Catalysed by hydroxymethylpyrimidine/phosphomethylpyrimidine kinase: RoseRS_1921.
4) 4-Amino-5-hydroxymethyl-2-methylpyrimidine diphosphate + 4-Methyl-5-(2-phosphooxyethyl)thiazole <=> Thiamin monophosphate. 4-Amino-5-hydroxymethyl-2-methylpyrimidine diphosphate + 4-Methyl-5-(2-phosphooxyethyl)thiazole <=> Diphosphate + Thiamin monophosphate (R03223, EC 2.5.1.3). Catalysed by thiamine-phosphate pyrophosphorylase: RoseRS_1927.

Serine biosynthesis, glycerate-3P => serine (module M00020, complete in this genome)
1) 3-Phospho-D-glycerate <=> 3-Phosphonooxypyruvate. 3-Phospho-D-glycerate + NAD+ <=> 3-Phosphonooxypyruvate + NADH + H+ (R01513, EC 1.1.1.95). Catalysed by D-3-phosphoglycerate dehydrogenase / 2-oxoglutarate reductase: RoseRS_0271.
2) 3-Phosphonooxypyruvate <=> O-Phospho-L-serine. O-Phospho-L-serine + 2-Oxoglutarate <=> 3-Phosphonooxypyruvate + L-Glutamate (R04173, EC 2.6.1.52). Catalysed by phosphoserine aminotransferase: RoseRS_2214.
3) O-Phospho-L-serine <=> L-Serine. O-Phospho-L-serine + H2O <=> L-Serine + Orthophosphate (R00582, EC 3.1.3.3). Catalysed by phosphoserine / homoserine phosphotransferase: RoseRS_3902; phosphoserine phosphatase: RoseRS_1699.

C10-C20 isoprenoid biosynthesis, bacteria (module M00364, complete in this genome)
1) Dimethylallyl diphosphate + Isopentenyl diphosphate <=> Geranyl diphosphate. Dimethylallyl diphosphate + Isopentenyl diphosphate <=> Diphosphate + Geranyl diphosphate (R01658, EC 2.5.1.1). Catalysed by geranylgeranyl diphosphate synthase, type I: RoseRS_0533.
2) Geranyl diphosphate + Isopentenyl diphosphate <=> trans,trans-Farnesyl diphosphate. Geranyl diphosphate + Isopentenyl diphosphate <=> Diphosphate + trans,trans-Farnesyl diphosphate (R02003, EC 2.5.1.10). Catalysed by geranylgeranyl diphosphate synthase, type I: RoseRS_0533.
3) trans,trans-Farnesyl diphosphate + Isopentenyl diphosphate <=> Geranylgeranyl diphosphate. trans,trans-Farnesyl diphosphate + Isopentenyl diphosphate <=> Diphosphate + Geranylgeranyl diphosphate (R02061, EC 2.5.1.29). Catalysed by geranylgeranyl diphosphate synthase, type I: RoseRS_0533.

Proline biosynthesis, glutamate => proline (module M00015, complete in this genome)
1) L-Glutamate <=> L-Glutamyl 5-phosphate. ATP + L-Glutamate <=> ADP + L-Glutamyl 5-phosphate (R00239, EC 2.7.2.11). Catalysed by glutamate 5-kinase: RoseRS_0762.
2) L-Glutamyl 5-phosphate <=> L-Glutamate 5-semialdehyde. L-Glutamate 5-semialdehyde + Orthophosphate + NADP+ <=> L-Glutamyl 5-phosphate + NADPH + H+ (R03313, EC 1.2.1.41). Catalysed by glutamate-5-semialdehyde dehydrogenase: RoseRS_0763.
3) L-Glutamate 5-semialdehyde <=> (S)-1-Pyrroline-5-carboxylate. L-Glutamate 5-semialdehyde <=> (S)-1-Pyrroline-5-carboxylate + H2O (R03314). Non-enzymatic.
4) (S)-1-Pyrroline-5-carboxylate <=> L-Proline. L-Proline + NADP+ <=> (S)-1-Pyrroline-5-carboxylate + NADPH + H+ (R01251, EC 1.5.1.2). Catalysed by pyrroline-5-carboxylate reductase: RoseRS_0390.

Arginine biosynthesis, ornithine => arginine (module M00844, complete in this genome)
1) Carbamoyl phosphate + L-Ornithine <=> L-Citrulline. Carbamoyl phosphate + L-Ornithine <=> Orthophosphate + L-Citrulline (R01398, EC 2.1.3.3). Catalysed by ornithine carbamoyltransferase: RoseRS_2405.
2) L-Citrulline + L-Aspartate <=> N-(L-Arginino)succinate. ATP + L-Citrulline + L-Aspartate <=> AMP + Diphosphate + N-(L-Arginino)succinate (R01954, EC 6.3.4.5). Catalysed by argininosuccinate synthase: RoseRS_4058.
3) N-(L-Arginino)succinate <=> L-Arginine + Fumarate. N-(L-Arginino)succinate <=> Fumarate + L-Arginine (R01086, EC 4.3.2.1). Catalysed by argininosuccinate lyase: RoseRS_2403.

GDP-D-Rha biosynthesis, GDP-Man => GDP-D-Rha (module M01018, complete in this genome)
1) GDP-mannose <=> GDP-4-dehydro-6-deoxy-D-mannose. Reaction R00888 (RoseRS_3928), as in step 4 of module M01006.
2) GDP-4-dehydro-6-deoxy-D-mannose <=> GDP-6-deoxy-D-mannose. GDP-6-deoxy-D-mannose + NAD+ <=> GDP-4-dehydro-6-deoxy-D-mannose + NADH + H+ (R03397, EC 1.1.1.281). Catalysed by GDP-4-dehydro-6-deoxy-D-mannose reductase: RoseRS_1853, RoseRS_3655, RoseRS_4076. Alternatively: GDP-6-deoxy-D-mannose + NADP+ <=> GDP-4-dehydro-6-deoxy-D-mannose + NADPH + H+ (R03399, EC 1.1.1.281). Catalysed by GDP-4-dehydro-6-deoxy-D-mannose reductase: RoseRS_1853, RoseRS_3655, RoseRS_4076.

Cysteine biosynthesis, serine => cysteine (module M00021, complete in this genome)
1) L-Serine <=> O-Acetyl-L-serine. L-Serine + Acetyl-CoA <=> O-Acetyl-L-serine + CoA (R00586, EC 2.3.1.30). Catalysed by serine O-acetyltransferase: RoseRS_3035.
2) O-Acetyl-L-serine + Hydrogen sulfide <=> L-Cysteine. O-Acetyl-L-serine + Hydrogen sulfide <=> L-Cysteine + Acetate (R00897, EC 2.5.1.47). Catalysed by cysteine synthase: RoseRS_1506.

UDP-GlcA/GalA biosynthesis, UDP-Glc => UDP-GlcA => UDP-GalA (module M00999, complete in this genome)
1) UDP-glucose <=> UDP-glucuronate. UDP-glucose + H2O + 2 NAD+ <=> UDP-glucuronate + 2 NADH + 2 H+ (R00286, EC 1.1.1.22). Catalysed by UDPglucose 6-dehydrogenase: RoseRS_1617.
2) UDP-glucuronate <=> UDP-D-galacturonate (R01385, EC 5.1.3.6). Catalysed by UDP-glucuronate 4-epimerase: RoseRS_0359, RoseRS_3581.

beta-Oxidation (module M00087, partly present)
1) Palmitoyl-CoA <=> trans-Hexadec-2-enoyl-CoA. Palmitoyl-CoA + FAD <=> trans-Hexadec-2-enoyl-CoA + FADH2 (R01279, EC 1.3.8.7, 1.3.8.8). Catalysed by acyl-CoA dehydrogenase: RoseRS_2971, RoseRS_2972; long-chain-acyl-CoA dehydrogenase: RoseRS_2850.
2) trans-Hexadec-2-enoyl-CoA <=> (S)-3-Hydroxyhexadecanoyl-CoA. Reaction R04738. No gene is listed for this step.
3) (S)-3-Hydroxyhexadecanoyl-CoA <=> 3-Oxopalmitoyl-CoA. (S)-3-Hydroxyhexadecanoyl-CoA + NAD+ <=> 3-Oxopalmitoyl-CoA + NADH + H+ (R04737, EC 1.1.1.35). Catalysed by 3-hydroxyacyl-CoA dehydrogenase: RoseRS_2970.
4) 3-Oxopalmitoyl-CoA <=> Tetradecanoyl-CoA + Acetyl-CoA. Tetradecanoyl-CoA + Acetyl-CoA <=> CoA + 3-Oxopalmitoyl-CoA (R03991, EC 2.3.1.16). Catalysed by acetyl-CoA acyltransferase: RoseRS_2545, RoseRS_2969.
5) Tetradecanoyl-CoA <=> trans-Tetradec-2-enoyl-CoA. Tetradecanoyl-CoA + FAD <=> trans-Tetradec-2-enoyl-CoA + FADH2 (R03990, EC 1.3.8.7, 1.3.8.8). Catalysed by acyl-CoA dehydrogenase: RoseRS_2971, RoseRS_2972; long-chain-acyl-CoA dehydrogenase: RoseRS_2850.
6) trans-Tetradec-2-enoyl-CoA <=> (S)-3-Hydroxytetradecanoyl-CoA. Reaction R04740. No gene is listed for this step.
7) (S)-3-Hydroxytetradecanoyl-CoA <=> 3-Oxotetradecanoyl-CoA. (S)-3-Hydroxytetradecanoyl-CoA + NAD+ <=> 3-Oxotetradecanoyl-CoA + NADH (R04739, EC 1.1.1.35). Catalysed by 3-hydroxyacyl-CoA dehydrogenase: RoseRS_2970.
8) 3-Oxotetradecanoyl-CoA <=> Lauroyl-CoA + Acetyl-CoA. Lauroyl-CoA + Acetyl-CoA <=> CoA + 3-Oxotetradecanoyl-CoA (R03858, EC 2.3.1.16). Catalysed by acetyl-CoA acyltransferase: RoseRS_2545, RoseRS_2969.
9) Lauroyl-CoA <=> 2-trans-Dodecenoyl-CoA. Lauroyl-CoA + FAD <=> 2-trans-Dodecenoyl-CoA + FADH2 (R03857, EC 1.3.8.7, 1.3.8.8). Catalysed by acyl-CoA dehydrogenase: RoseRS_2971, RoseRS_2972; long-chain-acyl-CoA dehydrogenase: RoseRS_2850.
10) 2-trans-Dodecenoyl-CoA <=> (S)-3-Hydroxydodecanoyl-CoA. Reaction R04170. No gene is listed for this step.
11) (S)-3-Hydroxydodecanoyl-CoA <=> 3-Oxododecanoyl-CoA. (S)-3-Hydroxydodecanoyl-CoA + NAD+ <=> 3-Oxododecanoyl-CoA + NADH + H+ (R04741, EC 1.1.1.35). Catalysed by 3-hydroxyacyl-CoA dehydrogenase: RoseRS_2970.
12) 3-Oxododecanoyl-CoA <=> Decanoyl-CoA + Acetyl-CoA. Decanoyl-CoA + Acetyl-CoA <=> CoA + 3-Oxododecanoyl-CoA (R04742, EC 2.3.1.16). Catalysed by acetyl-CoA acyltransferase: RoseRS_2545, RoseRS_2969.
13) Decanoyl-CoA <=> trans-Dec-2-enoyl-CoA. Decanoyl-CoA + FAD <=> trans-Dec-2-enoyl-CoA + FADH2 (R04754, EC 1.3.8.7, 1.3.8.8). Catalysed by acyl-CoA dehydrogenase: RoseRS_2971, RoseRS_2972; long-chain-acyl-CoA dehydrogenase: RoseRS_2850.
14) trans-Dec-2-enoyl-CoA <=> (S)-Hydroxydecanoyl-CoA. Reaction R04744. No gene is listed for this step.
15) (S)-Hydroxydecanoyl-CoA <=> 3-Oxodecanoyl-CoA. (S)-Hydroxydecanoyl-CoA + NAD+ <=> 3-Oxodecanoyl-CoA + NADH + H+ (R04743, EC 1.1.1.35). Catalysed by 3-hydroxyacyl-CoA dehydrogenase: RoseRS_2970.
16) 3-Oxodecanoyl-CoA <=> Octanoyl-CoA + Acetyl-CoA. Octanoyl-CoA + Acetyl-CoA <=> CoA + 3-Oxodecanoyl-CoA (R03778, EC 2.3.1.16). Catalysed by acetyl-CoA acyltransferase: RoseRS_2545, RoseRS_2969.
17) Octanoyl-CoA <=> trans-Oct-2-enoyl-CoA. Octanoyl-CoA + FAD <=> trans-Oct-2-enoyl-CoA + FADH2 (R03777, EC 1.3.8.7, 1.3.8.8). Catalysed by acyl-CoA dehydrogenase: RoseRS_2971, RoseRS_2972; long-chain-acyl-CoA dehydrogenase: RoseRS_2850.
18) trans-Oct-2-enoyl-CoA <=> (S)-3-Hydroxyoctanoyl-CoA. Reaction R04746. No gene is listed for this step.
19) (S)-3-Hydroxyoctanoyl-CoA <=> 3-Oxooctanoyl-CoA. (S)-3-Hydroxyoctanoyl-CoA + NAD+ <=> 3-Oxooctanoyl-CoA + NADH + H+ (R04745, EC 1.1.1.35). Catalysed by 3-hydroxyacyl-CoA dehydrogenase: RoseRS_2970.
20) 3-Oxooctanoyl-CoA <=> Hexanoyl-CoA + Acetyl-CoA. Hexanoyl-CoA + Acetyl-CoA <=> CoA + 3-Oxooctanoyl-CoA (R04747, EC 2.3.1.16). Catalysed by acetyl-CoA acyltransferase: RoseRS_2545, RoseRS_2969.
21) Hexanoyl-CoA <=> trans-Hex-2-enoyl-CoA. Hexanoyl-CoA + FAD <=> trans-Hex-2-enoyl-CoA + FADH2 (R04751, EC 1.3.8.7, 1.3.8.8). Catalysed by acyl-CoA dehydrogenase: RoseRS_2971, RoseRS_2972; long-chain-acyl-CoA dehydrogenase: RoseRS_2850.
22) trans-Hex-2-enoyl-CoA <=> (S)-Hydroxyhexanoyl-CoA. Reaction R04749. No gene is listed for this step.
23) (S)-Hydroxyhexanoyl-CoA <=> 3-Oxohexanoyl-CoA. (S)-Hydroxyhexanoyl-CoA + NAD+ <=> 3-Oxohexanoyl-CoA + NADH + H+ (R04748, EC 1.1.1.35). Catalysed by 3-hydroxyacyl-CoA dehydrogenase: RoseRS_2970.
24) 3-Oxohexanoyl-CoA <=> Butanoyl-CoA + Acetyl-CoA. Acetyl-CoA + Butanoyl-CoA <=> CoA + 3-Oxohexanoyl-CoA (R01177, EC 2.3.1.16, 2.3.1.9). Catalysed by acetyl-CoA C-acetyltransferase: RoseRS_0429, RoseRS_3911, RoseRS_4348; acetyl-CoA acyltransferase: RoseRS_2545, RoseRS_2969.
25) Butanoyl-CoA <=> Crotonoyl-CoA. Butanoyl-CoA + FAD <=> FADH2 + Crotonoyl-CoA (R01175, EC 1.3.8.7). Catalysed by acyl-CoA dehydrogenase: RoseRS_2971, RoseRS_2972.
26) Crotonoyl-CoA <=> (S)-3-Hydroxybutanoyl-CoA. (S)-3-Hydroxybutanoyl-CoA <=> Crotonoyl-CoA + H2O (R03026, EC 4.2.1.150). Catalysed by short-chain-enoyl-CoA hydratase: RoseRS_2302.
27) (S)-3-Hydroxybutanoyl-CoA <=> Acetoacetyl-CoA. (S)-3-Hydroxybutanoyl-CoA + NAD+ <=> Acetoacetyl-CoA + NADH + H+ (R01975, EC 1.1.1.35). Catalysed by 3-hydroxyacyl-CoA dehydrogenase: RoseRS_2970.
28) Acetoacetyl-CoA <=> Acetyl-CoA. 2 Acetyl-CoA <=> CoA + Acetoacetyl-CoA (R00238, EC 2.3.1.16, 2.3.1.9). Catalysed by acetyl-CoA C-acetyltransferase: RoseRS_0429, RoseRS_3911, RoseRS_4348; acetyl-CoA acyltransferase: RoseRS_2545, RoseRS_2969.

Reductive citrate cycle (Arnon-Buchanan cycle) (module M00173, partly present)
1) Acetyl-CoA <=> Pyruvate. Reaction R01196 (RoseRS_1370, RoseRS_1551, RoseRS_1369, RoseRS_1552, RoseRS_1213), as in the alternative to steps 1-3 of module M00307. Alternatively: Reaction R10866 (RoseRS_1213), as in the alternative to steps 1-3 of module M00307.
2) Pyruvate <=> Phosphoenolpyruvate. ATP + Pyruvate + Orthophosphate <=> AMP + Phosphoenolpyruvate + Diphosphate (R00206, EC 2.7.9.1). Catalysed by pyruvate, orthophosphate dikinase: RoseRS_1064.
3) Phosphoenolpyruvate <=> Oxaloacetate. Orthophosphate + Oxaloacetate <=> H2O + Phosphoenolpyruvate + CO2 (R00345, EC 4.1.1.31). Catalysed by phosphoenolpyruvate carboxylase: RoseRS_2753, RoseRS_3110.
4) Oxaloacetate <=> (S)-Malate. Reaction R00342 (RoseRS_0253), as in step 10 of module M00009.
5) (S)-Malate <=> Fumarate. Reaction R01082 (RoseRS_3341), as in step 12 of module M00376.
6) Fumarate <=> Succinate. Reaction R02164 (RoseRS_2399, RoseRS_2398, RoseRS_2400), as in step 11 of module M00376.
7) Succinate <=> Succinyl-CoA. Reaction R00405 (RoseRS_3250, RoseRS_3930), as in step 7 of module M00009.
8) Succinyl-CoA <=> 2-Oxoglutarate. Reaction R01197 (RoseRS_1370, RoseRS_1551, RoseRS_1369, RoseRS_1552, RoseRS_1371, RoseRS_1368), as in the alternative to steps 4-5 of module M00009.
9) 2-Oxoglutarate <=> Isocitrate. Reaction R00267 (RoseRS_0785), as in step 3 of module M00009.
10) Isocitrate <=> cis-Aconitate. Reaction R01900 (RoseRS_0235), as in step 2 of module M00009.
11) cis-Aconitate <=> Citrate. Reaction R01325 (RoseRS_0235), as in step 2 of module M00009.
12) Citrate <=> (3S)-Citryl-CoA. Reaction R01322. No gene is listed for this step.
13) (3S)-Citryl-CoA <=> Oxaloacetate + Acetyl-CoA. Reaction R00354. No gene is listed for this step.

Pentose phosphate pathway (Pentose phosphate cycle) (module M00004, partly present)
1) beta-D-Glucose 6-phosphate <=> D-Glucono-1,5-lactone 6-phosphate. beta-D-Glucose 6-phosphate + NADP+ <=> D-Glucono-1,5-lactone 6-phosphate + NADPH + H+ (R02736, EC 1.1.1.363, 1.1.1.49). Catalysed by glucose-6-phosphate 1-dehydrogenase: RoseRS_2562. Alternatively: beta-D-Glucose 6-phosphate + NAD+ <=> D-Glucono-1,5-lactone 6-phosphate + NADH + H+ (R10907, EC 1.1.1.363). Catalysed by glucose-6-phosphate 1-dehydrogenase: RoseRS_2562.
2) D-Glucono-1,5-lactone 6-phosphate <=> 6-Phospho-D-gluconate. Reaction R02035. No gene is listed for this step.
3) 6-Phospho-D-gluconate <=> D-Ribulose 5-phosphate. 6-Phospho-D-gluconate + NADP+ <=> D-Ribulose 5-phosphate + CO2 + NADPH + H+ (R01528, EC 1.1.1.44). Catalysed by 6-phosphogluconate dehydrogenase: RoseRS_4286. Alternatively: 6-Phospho-D-gluconate + NAD+ <=> D-Ribulose 5-phosphate + CO2 + NADH + H+ (R10221, EC 1.1.1.343). Catalysed by 6-phosphogluconate dehydrogenase: RoseRS_4286.
4) D-Ribulose 5-phosphate <=> D-Xylulose 5-phosphate. Reaction R01529 (RoseRS_1777), as in step 4 of module M00007.
5) From the product of step 3: D-Ribulose 5-phosphate <=> D-Ribose 5-phosphate. Reaction R01056 (RoseRS_2910), as in step 5 of module M00007.
6) D-Ribose 5-phosphate + D-Xylulose 5-phosphate <=> Sedoheptulose 7-phosphate + D-Glyceraldehyde 3-phosphate. Reaction R01641 (RoseRS_4614), as in step 3 of module M00007.
7) Sedoheptulose 7-phosphate + D-Glyceraldehyde 3-phosphate <=> D-Erythrose 4-phosphate + D-Fructose 6-phosphate. Reaction R08575 (RoseRS_4615), as in step 2 of module M00007.
8) D-Erythrose 4-phosphate + D-Xylulose 5-phosphate <=> D-Fructose 6-phosphate + D-Glyceraldehyde 3-phosphate. Reaction R01067 (RoseRS_4614), as in step 1 of module M00007.
9) D-Fructose 6-phosphate <=> alpha-D-Glucose 6-phosphate. alpha-D-Glucose 6-phosphate <=> D-Fructose 6-phosphate (R13199, EC 5.3.1.9). Catalysed by glucose-6-phosphate isomerase: RoseRS_4356.
10) alpha-D-Glucose 6-phosphate <=> beta-D-Glucose 6-phosphate (R02739, EC 5.3.1.9). Catalysed by glucose-6-phosphate isomerase: RoseRS_4356.

Cobalamin biosynthesis, anaerobic, uroporphyrinogen III => sirohydrochlorin => cobyrinate a,c-diamide (module M00924, partly present)
1) Uroporphyrinogen III <=> Precorrin 2. 2 S-Adenosyl-L-methionine + Uroporphyrinogen III <=> 2 S-Adenosyl-L-homocysteine + Precorrin 2 (R03194, EC 2.1.1.107). Catalysed by uroporphyrin-III C-methyltransferase: RoseRS_0573.
2) Precorrin 2 <=> Sirohydrochlorin. Reaction R03947. No gene is listed for this step.
3) Sirohydrochlorin <=> Cobalt-sirohydrochlorin. Sirohydrochlorin + Cobalt ion <=> Cobalt-sirohydrochlorin + 2 H+ (R05807, EC 4.99.1.3). Catalysed by sirohydrochlorin cobaltochelatase: RoseRS_0565, RoseRS_4477.
4) Cobalt-sirohydrochlorin <=> Cobalt-factor III. Cobalt-sirohydrochlorin + S-Adenosyl-L-methionine <=> Cobalt-factor III + S-Adenosyl-L-homocysteine (R05808, EC 2.1.1.151). Catalysed by precorrin-2/cobalt-factor-2 C20-methyltransferase: RoseRS_0570.
5) Cobalt-factor III <=> Cobalt-precorrin 4. S-Adenosyl-L-methionine + Cobalt-factor III + Reduced acceptor <=> S-Adenosyl-L-homocysteine + Cobalt-precorrin 4 + Acceptor (R11580, EC 2.1.1.272). Catalysed by cobalt-precorrin 5A hydrolase / cobalt-factor III methyltransferase / precorrin-3B C17-methyltransferase: RoseRS_0572.
6) Cobalt-precorrin 4 <=> Cobalt-precorrin 5A. Cobalt-precorrin 4 + S-Adenosyl-L-methionine <=> Cobalt-precorrin 5A + S-Adenosyl-L-homocysteine (R05810, EC 2.1.1.271). Catalysed by precorrin-4/cobalt-precorrin-4 C11-methyltransferase: RoseRS_0571.
7) Cobalt-precorrin 5A <=> Cobalt-precorrin 5B. Cobalt-precorrin 5A + H2O <=> Cobalt-precorrin 5B + Acetaldehyde (R07772, EC 3.7.1.12). Catalysed by cobalt-precorrin 5A hydrolase / cobalt-factor III methyltransferase / precorrin-3B C17-methyltransferase: RoseRS_0572.
8) Cobalt-precorrin 5B <=> Cobalt-precorrin 6. Cobalt-precorrin 5B + S-Adenosyl-L-methionine <=> Cobalt-precorrin 6 + S-Adenosyl-L-homocysteine (R07773, EC 2.1.1.195). Catalysed by cobalt-precorrin-5B (C1)-methyltransferase: RoseRS_0568.
9) Cobalt-precorrin 6 <=> Cobalt-dihydro-precorrin 6. Reaction R05812. No gene is listed for this step.
10) Cobalt-dihydro-precorrin 6 <=> Cobalt-precorrin 7. Cobalt-dihydro-precorrin 6 + S-Adenosyl-L-methionine <=> Cobalt-precorrin 7 + S-Adenosyl-L-homocysteine + CO2 (R07774, EC 2.1.1.196). Catalysed by precorrin-6B C5,15-methyltransferase / cobalt-precorrin-6B C5,C15-methyltransferase: RoseRS_0569.
11) Cobalt-precorrin 7 <=> Cobalt-precorrin 8. Cobalt-precorrin 7 + S-Adenosyl-L-methionine <=> Cobalt-precorrin 8 + S-Adenosyl-L-homocysteine (R07775, EC 2.1.1.289). Catalysed by precorrin-6B C5,15-methyltransferase / cobalt-precorrin-6B C5,C15-methyltransferase: RoseRS_0569.
12) Cobalt-precorrin 8 <=> Cobyrinate (R05814, EC 5.4.99.60). Catalysed by precorrin-8X/cobalt-precorrin-8 methylmutase: RoseRS_0567.
13) Cobyrinate <=> Cob(II)yrinate a,c diamide. Cobyrinate + 2 L-Glutamine + 2 ATP + 2 H2O <=> Cob(II)yrinate a,c diamide + 2 L-Glutamate + 2 ADP + 2 Orthophosphate (R05815, EC 6.3.5.11). Catalysed by cobyrinic acid a,c-diamide synthase: RoseRS_0574.

Glycolysis (Embden-Meyerhof pathway), glucose => pyruvate (module M00001, partly present)
1) alpha-D-Glucose <=> alpha-D-Glucose 6-phosphate. ATP + alpha-D-Glucose <=> ADP + alpha-D-Glucose 6-phosphate (R01786, EC 2.7.1.2). Catalysed by glucokinase: RoseRS_2512, RoseRS_2764, RoseRS_3170.
2) alpha-D-Glucose 6-phosphate <=> D-Fructose 6-phosphate. Reaction R13199 (RoseRS_4356), as in step 9 of module M00004.
3) D-Fructose 6-phosphate <=> D-Fructose 1,6-bisphosphate. ATP + D-Fructose 6-phosphate <=> ADP + D-Fructose 1,6-bisphosphate (R00756, EC 2.7.1.11). Catalysed by 6-phosphofructokinase 1: RoseRS_2734; ATP-dependent phosphofructokinase / diphosphate-dependent phosphofructokinase: RoseRS_1829, RoseRS_1831.
4) D-Fructose 1,6-bisphosphate <=> Glycerone phosphate + D-Glyceraldehyde 3-phosphate. Reaction R01068 (RoseRS_2049), as in step 7 of module M00003.
5) Glycerone phosphate <=> D-Glyceraldehyde 3-phosphate. Reaction R01015 (RoseRS_3813), as in step 6 of module M00003.
6) D-Glyceraldehyde 3-phosphate <=> 3-Phospho-D-glyceroyl phosphate. Reaction R01061 (RoseRS_0387, RoseRS_1851), as in step 5 of module M00003.
7) 3-Phospho-D-glyceroyl phosphate <=> 3-Phospho-D-glycerate. Reaction R01512 (RoseRS_1473), as in step 4 of module M00003.
8) 3-Phospho-D-glycerate <=> 2-Phospho-D-glycerate. Reaction R01518 (RoseRS_1012, RoseRS_0822), as in step 3 of module M00003.
9) 2-Phospho-D-glycerate <=> Phosphoenolpyruvate. Reaction R00658 (RoseRS_4532), as in step 2 of module M00003.
10) Phosphoenolpyruvate <=> Pyruvate. ATP + Pyruvate <=> ADP + Phosphoenolpyruvate (R00200, EC 2.7.1.40). Catalysed by pyruvate kinase: RoseRS_1428.

Heme biosynthesis, plants and bacteria, glutamate => heme (module M00121, partly present)
1) L-Glutamate <=> L-Glutamyl-tRNA(Glu). tRNA(Glu) + L-Glutamate + ATP <=> L-Glutamyl-tRNA(Glu) + Diphosphate + AMP (R05578, EC 6.1.1.17). Catalysed by glutamyl-tRNA synthetase: RoseRS_1695.
2) L-Glutamyl-tRNA(Glu) <=> (S)-4-Amino-5-oxopentanoate. L-Glutamyl-tRNA(Glu) + NADPH + H+ <=> (S)-4-Amino-5-oxopentanoate + tRNA(Glu) + NADP+ (R04109, EC 1.2.1.70). Catalysed by glutamyl-tRNA reductase: RoseRS_1746.
3) (S)-4-Amino-5-oxopentanoate <=> 5-Aminolevulinate. 5-Aminolevulinate <=> (S)-4-Amino-5-oxopentanoate (R02272, EC 5.4.3.8). Catalysed by glutamate-1-semialdehyde 2,1-aminomutase: RoseRS_1753, RoseRS_2608.
4) 5-Aminolevulinate <=> Porphobilinogen. 2 5-Aminolevulinate <=> Porphobilinogen + 2 H2O (R00036, EC 4.2.1.24). Catalysed by porphobilinogen synthase: RoseRS_1752.
5) Porphobilinogen <=> Hydroxymethylbilane. 4 Porphobilinogen + H2O <=> Hydroxymethylbilane + 4 Ammonia (R00084, EC 2.5.1.61). Catalysed by hydroxymethylbilane synthase: RoseRS_1750.
6) Hydroxymethylbilane <=> Uroporphyrinogen III. Hydroxymethylbilane <=> Uroporphyrinogen III + H2O (R03165, EC 4.2.1.75). Catalysed by uroporphyrinogen-III synthase: RoseRS_1751.
7) Uroporphyrinogen III <=> Coproporphyrinogen III. Uroporphyrinogen III <=> Coproporphyrinogen III + 4 CO2 (R03197, EC 4.1.1.37). Catalysed by uroporphyrinogen decarboxylase: RoseRS_0866, RoseRS_1748.
8) Coproporphyrinogen III <=> Protoporphyrinogen IX. Reaction R03220 or R06895. No gene is listed for this step.
9) Protoporphyrinogen IX <=> Protoporphyrin. Protoporphyrinogen IX + 3 Oxygen <=> Protoporphyrin + 3 Hydrogen peroxide (R03222, EC 1.3.3.4). Catalysed by protoporphyrinogen/coproporphyrinogen III oxidase: RoseRS_1744. Alternatively: Protoporphyrinogen IX + 3 Quinone <=> Protoporphyrin + 3 Hydroquinone (R09489, EC 1.3.5.3). Catalysed by menaquinone-dependent protoporphyrinogen oxidase: RoseRS_4171.
10) Protoporphyrin <=> Heme. Protoporphyrin + Fe2+ <=> Heme + 2 H+ (R00310, EC 4.98.1.1). Catalysed by protoporphyrin/coproporphyrin ferrochelatase: RoseRS_1749, RoseRS_4065.

Leucine degradation, leucine => acetoacetate + acetyl-CoA (module M00036, partly present)
1) L-Leucine <=> 4-Methyl-2-oxopentanoate. L-Leucine + 2-Oxoglutarate <=> 4-Methyl-2-oxopentanoate + L-Glutamate (R01090, EC 2.6.1.42). Catalysed by branched-chain amino acid aminotransferase: RoseRS_1962, RoseRS_2544.
2) 4-Methyl-2-oxopentanoate + Enzyme N6-(lipoyl)lysine => [Dihydrolipoyllysine-residue (2-methylpropanoyl)transferase] S-(3-methylbutanoyl)dihydrolipoyllysine. 4-Methyl-2-oxopentanoate + Thiamin diphosphate <=> 3-Methyl-1-hydroxybutyl-ThPP + CO2 (R07601, EC 1.2.4.4). Catalysed by 2-oxoisovalerate dehydrogenase E1 component subunit alpha: RoseRS_2415; 2-oxoisovalerate dehydrogenase E1 component subunit beta: RoseRS_2416. Then: 3-Methyl-1-hydroxybutyl-ThPP + Enzyme N6-(lipoyl)lysine <=> [Dihydrolipoyllysine-residue (2-methylpropanoyl)transferase] S-(3-methylbutanoyl)dihydrolipoyllysine + Thiamin diphosphate (R07602, EC 1.2.4.4). Catalysed by 2-oxoisovalerate dehydrogenase E1 component subunit alpha: RoseRS_2415; 2-oxoisovalerate dehydrogenase E1 component subunit beta: RoseRS_2416.
3) [Dihydrolipoyllysine-residue (2-methylpropanoyl)transferase] S-(3-methylbutanoyl)dihydrolipoyllysine <=> 3-Methylbutanoyl-CoA + Enzyme N6-(dihydrolipoyl)lysine. 3-Methylbutanoyl-CoA + Enzyme N6-(dihydrolipoyl)lysine <=> CoA + [Dihydrolipoyllysine-residue (2-methylpropanoyl)transferase] S-(3-methylbutanoyl)dihydrolipoyllysine (R04097, EC 2.3.1.168). Catalysed by 2-oxoisovalerate dehydrogenase E2 component (dihydrolipoyl transacylase): RoseRS_1675.
4) Enzyme N6-(dihydrolipoyl)lysine <=> Enzyme N6-(lipoyl)lysine. Reaction R07618 (RoseRS_3003), as in step 6 of module M00009.
5) From the product of step 3: 3-Methylbutanoyl-CoA <=> 3-Methylcrotonyl-CoA. 3-Methylbutanoyl-CoA + FAD <=> 3-Methylcrotonyl-CoA + FADH2 (R04095, EC 1.3.8.7). Catalysed by acyl-CoA dehydrogenase: RoseRS_2971, RoseRS_2972.
6) 3-Methylcrotonyl-CoA <=> 3-Methylglutaconyl-CoA. ATP + 3-Methylcrotonyl-CoA + HCO3- <=> ADP + Orthophosphate + 3-Methylglutaconyl-CoA (R04138, EC 6.4.1.4). Catalysed by 3-methylcrotonyl-CoA carboxylase alpha subunit: RoseRS_0434.
7) 3-Methylglutaconyl-CoA <=> (S)-3-Hydroxy-3-methylglutaryl-CoA. (S)-3-Hydroxy-3-methylglutaryl-CoA <=> 3-Methylglutaconyl-CoA + H2O (R02085, EC 4.2.1.18). Catalysed by methylglutaconyl-CoA hydratase: RoseRS_3825.
8) (S)-3-Hydroxy-3-methylglutaryl-CoA <=> Acetoacetate. (S)-3-Hydroxy-3-methylglutaryl-CoA <=> Acetyl-CoA + Acetoacetate (R01360, EC 4.1.3.4). Catalysed by hydroxymethylglutaryl-CoA lyase: RoseRS_4162.
